Pathway: Folate biosynthesis - Alteromonas sp. D210916BOD_24
KEGG pathway altd00790
Organism: Alteromonas sp. D210916BOD_24 (Prokaryotes > Bacteria > other Gammaproteobacteria > Alteromonas)
Genes are placed on KEGG's reference pathway by orthology. The organism may not use every step.
Only part of this genome's gene assignments is listed here.
Class: Metabolism > Metabolism of cofactors and vitamins

Tetrahydrofolate biosynthesis, GTP => THF (module M00126, partly present)
(1) GTP => Formamidopyrimidine nucleoside triphosphate. GTP + H2O <=> Formamidopyrimidine nucleoside triphosphate (R00428, EC 3.5.4.16). Catalysed by GTP cyclohydrolase IA: folE (D210916_29140); GTP cyclohydrolase IB: folE2 (D210916_30010).
(2) Formamidopyrimidine nucleoside triphosphate => 2,5-Diaminopyrimidine nucleoside triphosphate. Formamidopyrimidine nucleoside triphosphate + H2O <=> 2,5-Diaminopyrimidine nucleoside triphosphate + Formate (R05046, EC 3.5.4.16). Catalysed by GTP cyclohydrolase IA: folE; GTP cyclohydrolase IB: folE2.
(3) 2,5-Diaminopyrimidine nucleoside triphosphate <=> 2,5-Diamino-6-(5'-triphosphoryl-3',4'-trihydroxy-2'-oxopentyl)-amino-4-oxopyrimidine (R05048, EC 3.5.4.16). Catalysed by GTP cyclohydrolase IA: folE; GTP cyclohydrolase IB: folE2.
(4) 2,5-Diamino-6-(5'-triphosphoryl-3',4'-trihydroxy-2'-oxopentyl)-amino-4-oxopyrimidine => 7,8-Dihydroneopterin 3'-triphosphate. 7,8-Dihydroneopterin 3'-triphosphate + H2O <=> 2,5-Diamino-6-(5'-triphosphoryl-3',4'-trihydroxy-2'-oxopentyl)-amino-4-oxopyrimidine (R04639, EC 3.5.4.16). Catalysed by GTP cyclohydrolase IA: folE; GTP cyclohydrolase IB: folE2.
(5) 7,8-Dihydroneopterin 3'-triphosphate => Dihydroneopterin phosphate. Reaction R04638.
(6) Dihydroneopterin phosphate => 7,8-Dihydroneopterin. Reaction R04621.
(7) 7,8-Dihydroneopterin => 6-(Hydroxymethyl)-7,8-dihydropterin. 7,8-Dihydroneopterin <=> Glycolaldehyde + 6-(Hydroxymethyl)-7,8-dihydropterin (R03504, EC 4.1.2.25). Catalysed by 7,8-dihydroneopterin aldolase/epimerase/oxygenase: folB (D210916_03540).
(8) 6-(Hydroxymethyl)-7,8-dihydropterin => 6-Hydroxymethyl-7,8-dihydropterin diphosphate. ATP + 6-(Hydroxymethyl)-7,8-dihydropterin <=> AMP + 6-Hydroxymethyl-7,8-dihydropterin diphosphate (R03503, EC 2.7.6.3). Catalysed by 2-amino-4-hydroxy-6-hydroxymethyldihydropteridine diphosphokinase: folK_1 (D210916_03550), folK_2 (D210916_28570).
(9) From the product of step 7: 6-(Hydroxymethyl)-7,8-dihydropterin => Dihydropteroate. 6-(Hydroxymethyl)-7,8-dihydropterin + 4-Aminobenzoate <=> Dihydropteroate + H2O (R03066, EC 2.5.1.15). Catalysed by dihydropteroate synthase: folP (D210916_13620).
(10) From the product of step 8: 6-Hydroxymethyl-7,8-dihydropterin diphosphate => Dihydropteroate. 6-Hydroxymethyl-7,8-dihydropterin diphosphate + 4-Aminobenzoate <=> Diphosphate + Dihydropteroate (R03067, EC 2.5.1.15). Catalysed by dihydropteroate synthase: folP.
(11) Dihydropteroate => Dihydrofolate. Reaction R02237.
(12) Dihydrofolate <=> Tetrahydrofolate. Tetrahydrofolate + NAD+ <=> Dihydrofolate + NADH + H+ (R00936, EC 1.5.1.3). Catalysed by dihydrofolate reductase: folA (D210916_02530); dihydromonapterin reductase / dihydrofolate reductase: folM (D210916_29150). Alternatively: Tetrahydrofolate + NADP+ <=> Dihydrofolate + NADPH + H+ (R00939, EC 1.5.1.3). Catalysed by dihydrofolate reductase: folA; dihydromonapterin reductase / dihydrofolate reductase: folM.

PreQ1 biosynthesis, GTP => 7-Aminomethyl-7-deazaguanine (module M00988, partly present)
(1) GTP => Formamidopyrimidine nucleoside triphosphate. Reaction R00428 (folE, folE2), as in step 1 of module M00126.
(2) Formamidopyrimidine nucleoside triphosphate => 2,5-Diaminopyrimidine nucleoside triphosphate. Reaction R05046 (folE, folE2), as in step 2 of module M00126.
(3) 2,5-Diaminopyrimidine nucleoside triphosphate => 2,5-Diamino-6-(5'-triphosphoryl-3',4'-trihydroxy-2'-oxopentyl)-amino-4-oxopyrimidine. Reaction R05048 (folE, folE2), as in step 3 of module M00126.
(4) 2,5-Diamino-6-(5'-triphosphoryl-3',4'-trihydroxy-2'-oxopentyl)-amino-4-oxopyrimidine => 7,8-Dihydroneopterin 3'-triphosphate. Reaction R04639 (folE, folE2), as in step 4 of module M00126.
(5) 7,8-Dihydroneopterin 3'-triphosphate => 6-Carboxy-5,6,7,8-tetrahydropterin. Reaction R09959.
(6) 6-Carboxy-5,6,7,8-tetrahydropterin => 7-Carboxy-7-carbaguanine. 6-Carboxy-5,6,7,8-tetrahydropterin <=> 7-Carboxy-7-carbaguanine + Ammonia (R10002, EC 4.3.99.3). Catalysed by 7-carboxy-7-deazaguanine synthase: queE (D210916_21240).
(7) 7-Carboxy-7-carbaguanine => 7-Cyano-7-carbaguanine. 2 ATP + Ammonia + 7-Carboxy-7-carbaguanine <=> 2 AMP + 2 Diphosphate + 7-Cyano-7-carbaguanine (R09978, EC 6.3.4.20). Catalysed by 7-cyano-7-deazaguanine synthase: queC (D210916_21250).
(8) 7-Cyano-7-carbaguanine => 7-Aminomethyl-7-carbaguanine. 7-Aminomethyl-7-carbaguanine + 2 NADP+ <=> 7-Cyano-7-carbaguanine + 2 NADPH + 2 H+ (R07605, EC 1.7.1.13). Catalysed by 7-cyano-7-deazaguanine reductase: queF (D210916_23910).

Molybdenum cofactor biosynthesis, GTP => molybdenum cofactor (module M00880, partly present)
(1) GTP => (8S)-3',8-Cyclo-7,8-dihydroguanosine 5'-triphosphate. GTP + S-Adenosyl-L-methionine + Reduced acceptor <=> (8S)-3',8-Cyclo-7,8-dihydroguanosine 5'-triphosphate + 5'-Deoxyadenosine + L-Methionine + Acceptor (R09394, EC 4.1.99.22). Catalysed by GTP 3',8-cyclase: moaA (D210916_20070).
(2) (8S)-3',8-Cyclo-7,8-dihydroguanosine 5'-triphosphate => Precursor Z. (8S)-3',8-Cyclo-7,8-dihydroguanosine 5'-triphosphate + H2O <=> Precursor Z + Diphosphate (R11372, EC 4.6.1.17). Catalysed by cyclic pyranopterin monophosphate synthase: moaC (D210916_12330).
(3) Precursor Z => Molybdopterin. Precursor Z + 2 Thiocarboxy-[sulfur-carrier protein] <=> Molybdopterin + 2 Sulfur-carrier protein (R09395, EC 2.8.1.12). Catalysed by molybdopterin synthase catalytic subunit: moaE (D210916_12350).
(4) Molybdopterin => Adenylated molybdopterin. ATP + Molybdopterin <=> Diphosphate + Adenylated molybdopterin (R09726, EC 2.7.7.75). Catalysed by molybdopterin adenylyltransferase: moaB (D210916_12320).
(5) Adenylated molybdopterin => Molybdoenzyme molybdenum cofactor. Reaction R09735.

Further reactions
  GTP => 2,5-Diamino-6-(5-phospho-D-ribosylamino)pyrimidin-4(3H)-one. GTP + 4 H2O <=> Formate + 2,5-Diamino-6-(5-phospho-D-ribosylamino)pyrimidin-4(3H)-one + 2 Orthophosphate (R00425, EC 3.5.4.25). Catalysed by 3,4-dihydroxy 2-butanone 4-phosphate synthase / GTP cyclohydrolase II: ribBA (D210916_09310).
  7,8-Dihydroneopterin 3'-triphosphate <=> 7,8-Dihydromonapterin 3'-triphosphate (R11082, EC 5.1.99.7). Catalysed by D-erythro-7,8-dihydroneopterin triphosphate epimerase: folX (D210916_19920).
  7,8-Dihydroneopterin => 7,8-Dihydroxanthopterin. 7,8-Dihydroneopterin + Oxygen <=> 7,8-Dihydroxanthopterin + Formate + Glycolaldehyde (R11037, EC 1.13.11.81). Catalysed by 7,8-dihydroneopterin aldolase/epimerase/oxygenase: folB.
  7,8-Dihydroneopterin <=> 7,8-Dihydromonapterin (R11073, EC 5.1.99.8). Catalysed by 7,8-dihydroneopterin aldolase/epimerase/oxygenase: folB.
  7,8-Dihydromonapterin => 5,6,7,8-Tetrahydromonapterin. 5,6,7,8-Tetrahydromonapterin + NADP+ <=> 7,8-Dihydromonapterin + NADPH + H+ (R11019, EC 1.5.1.50). Catalysed by dihydromonapterin reductase / dihydrofolate reductase: folM.
  Dihydrofolate <=> Folate. Dihydrofolate + NAD+ <=> Folate + NADH + H+ (R02235, EC 1.5.1.3). Catalysed by dihydrofolate reductase: folA.
  Folate => Tetrahydrofolate. Tetrahydrofolate + 2 NAD+ <=> Folate + 2 NADH + 2 H+ (R00937, EC 1.5.1.3). Catalysed by dihydrofolate reductase: folA.
  Folate => Tetrahydrofolate. Tetrahydrofolate + 2 NADP+ <=> Folate + 2 NADPH + 2 H+ (R00940, EC 1.5.1.3). Catalysed by dihydrofolate reductase: folA.
  Dihydrofolate <=> Folate. Dihydrofolate + NADP+ <=> Folate + NADPH + H+ (R02236, EC 1.5.1.3). Catalysed by dihydrofolate reductase: folA.
  Tetrahydrobiopterin => 4a-Hydroxytetrahydrobiopterin. L-Phenylalanine + Tetrahydrobiopterin + Oxygen <=> L-Tyrosine + 4a-Hydroxytetrahydrobiopterin (R07211, EC 1.14.16.1). Catalysed by phenylalanine-4-hydroxylase: phhA (D210916_22180).
  7,8-Dihydrobiopterin => Tetrahydrobiopterin. Tetrahydrobiopterin + NADP+ <=> 7,8-Dihydrobiopterin + NADPH + H+ (R11765, EC 1.5.1.3). Catalysed by dihydrofolate reductase: folA.
  Chorismate => 4-Amino-4-deoxychorismate. Chorismate + L-Glutamine <=> 4-Amino-4-deoxychorismate + L-Glutamate (R01716, EC 2.6.1.85). Catalysed by para-aminobenzoate synthetase component I: pabB (D210916_14860).
  4-Amino-4-deoxychorismate => 4-Aminobenzoate. 4-Amino-4-deoxychorismate <=> 4-Aminobenzoate + Pyruvate (R05553, EC 4.1.3.38). Catalysed by 4-amino-4-deoxychorismate lyase: pabC (D210916_17120).
